inosine-5'-phosphate biosynthesis I in an organism or community that the file does not name
Subsystem of BY (cumbof/muODE), a genome-scale metabolic model of an organism or community that the file does not name. It holds 5 reactions and 3 genes.

1. N6-(1,2-dicarboxyethyl)AMP AMP-lyase (fumarate-forming) (rxn00800_c0), EC 4.3.2.2
   Adenylosuccinate ⇌ AMP + Fumarate  (cytosol)
   Genes: CM170637_1_276
   KEGG R01083; MetaNetX MNXR95493

2. 1-(5'-Phosphoribosyl)-5-amino-4-(N-succinocarboxamide)-imidazole AMP-lyase (rxn03136_c0), EC 4.3.2.2
   SAICAR ⇌ H+ + Fumarate + AICAR  (cytosol)
   Genes: CM170637_1_276
   MetaNetX MNXR95494

3. 10-Formyltetrahydrofolate:5'-phosphoribosyl-5-amino-4-imidazolecarboxamide formyltransferase (rxn03137_c0), EC 2.1.2.3
   10-Formyltetrahydrofolate + AICAR ⇌ Tetrahydrofolate + FAICAR  (cytosol)
   Genes: CM170637_1_1868
   KEGG R04560; MetaNetX MNXR95639

4. IMP 1,2-hydrolase (decyclizing) (rxn00832_c0), EC 3.5.4.10
   H2O + IMP ⇌ FAICAR  (cytosol)
   Genes: CM170637_1_1868
   KEGG R01127; MetaNetX MNXR100783

5. 1-(5-Phosphoribosyl)-5-amino-4-carboxyimidazole:L-aspartate ligase (ADP-forming) (rxn03147_c0), EC 6.3.2.6
   ATP + L-Aspartate + 5'-Phosphoribosyl-4-carboxy-5-aminoimidazole → Phosphate + H+ + ADP + SAICAR  (cytosol)
   Genes: CM170637_1_2341
   MetaNetX MNXR103158